Reactions with no subsystem in Rhodopseudomonas palustris CGA009
Subsystem of Rhodopseudomonas_palustris_CGA009 (jacksoncomes/CGA009_PHA_Modeling), a genome-scale metabolic model of Rhodopseudomonas palustris CGA009. It holds 34 reactions and 1 gene.

1. XR252
   GTP + H2O → GMP + H + Diphosphate  (cytosol)

2. Biomass
   0.0006381 10-Formyltetrahydrofolate + 0.0006381 5-Methyltetrahydrofolate + 0.008486 Co2 + 0.0008842 Lipopolysaccharide + 0.1163 Poly-beta-hydroxybutyrate + 0.0007984 Acetyl-CoA + 0.6596 L-Alanyl-tRNA + 0.0006381 S-Adenosyl-L-methionine + 0.3608 L-Arginyl-tRNA + 0.133 Asparaginyl-tRNA(Asn) + 0.2911 L-Aspartyl-tRNA(Asp) + 53.65 ATP + 0.001207 Bacteriochlorophyll a + 0.01272 Calcium + 5.679e-05 Cardiolipin (Light Anaerobic) + 0.0006381 Chorismate + 0.01272 Chloride + 0.0004807 CoA + 0.0331 CTP + 0.008486 Cu2+ + 0.04384 L-Cysteinyl-tRNA(Cys) + 0.0086 dATP + 0.016 dCTP + 0.016 dGTP + 2.618e-05 1,1'-Dihydroxylycopene + 0.0086 dTTP + 0.0006381 FAD + 0.01909 Fe2 + 0.01909 Fe3 + 0.169 L-Glutaminyl-tRNA(Gln) + 0.2691 L-Glutamyl-tRNA(Glu) + 0.4321 Glycogen + 0.431 Glycyl-tRNA(Gly) + 0.0006381 Glutathione + 0.0401 GTP + 58.7721 H2O + 0.0006381 HemeO + 0.1018 L-Histidyl-tRNA(His) + 0.2712 L-Isoleucyl-tRNA(Ile) + 0.4765 Potassium + 0.5183 L-Leucyl-tRNA(Leu) + 0.0002793 Lycopene + 0.1811 L-Lysyl-tRNA + 8.871e-05 Malonyl-CoA + 0.0006381 5,10-Methenyltetrahydrofolate + 0.1208 L-Methionyl-tRNA (Met) + 0.0212 Magnesium + 0.008486 Mn2 + 0.008487 Molybdate + 0.005122 NAD + 0.0001287 NADH + 0.0003205 NADP + 0.0009586 NADPH + 2.783e-05 Neurosporene + 0.03186 NH3 + 0.0001057 Phosphatidylcholine (Light Anaerobic) + 0.0005587 Phosphatidylethanolamine (Light Anaerobic) + 0.01616 [GlcNAc-(1->4)-Mur2Ac(oyl-L-Ala-g-D-Glu-A2pm-D-Ala-D-Ala)]n- + 0.0003221 Phosphatidylglycerol (Light Anaerobic) + 0.0006381 Heme + 0.1875 L-Phenylalanyl-tRNA(Phe) + 0.2778 L-Prolyl-tRNA(Pro) + 0.003409 Putrescine + 0.0006381 Pyridoxalphosphate + 0.0006381 Ubiquinol + 0.002688 Rhodopinal glucoside + 0.0001055 Rhodopinal + 0.001135 rhodopin + 0.0006381 Riboflavin + 0.288 L-Seryl-tRNA(Ser) + 0.0006381 Siroheme + 0.0106 Sulfate + 0.0006897 Spermidine + 0.0002513 Spirilloxanthin + 0.0004807 Succinyl-CoA + 0.0006381 Tetrahydrofolate + 0.0006381 Thiamindiphosphate + 0.2816 L-Threonyl-tRNA(Thr) + 0.06589 L-Tryptophanyl-tRNA(Trp) + 0.1145 L-Tyrosyl-tRNA(Tyr) + 0.0289 UTP + 0.3862 L-Valyl-tRNA(Val) + 2.773e-05 zeta-Carotene + 0.008486 Zinc → Biomass + 53.62 ADP + 53.62 H + 53.62 Orthophosphate + 0.6596 tRNA(Ala) + 0.3608 tRNA(Arg) + 0.133 tRNA(Asn) + 0.2911 tRNA(Asp) + 0.04384 tRNA(Cys) + 0.169 tRNA(Gln) + 0.2691 tRNA(Glu) + 0.431 tRNA(Gly) + 0.1018 tRNA(His) + 0.2712 tRNA(Ile) + 0.5183 tRNA(Leu) + 0.1811 tRNA(Lys) + 0.1208 tRNA(Met) + 0.1875 tRNA(Phe) + 0.2778 tRNA(Pro) + 0.288 tRNA(Ser) + 0.2816 tRNA(Thr) + 0.06589 tRNA(Trp) + 0.1145 tRNA(Tyr) + 0.3862 tRNA(Val)  (cytosol)
   Genes: gapfilled

3. XR259
   4-Coumarate [extraorganism] ⇌ 4-Coumarate [periplasm]

4. XR260
   4-Hydroxybenzoate [extraorganism] ⇌ 4-Hydroxybenzoate [periplasm]

5. XR261
   2-Oxoglutarate [extraorganism] ⇌ 2-Oxoglutarate [periplasm]

6. XR262
   D-Alanyl-D-alanine [extraorganism] ⇌ D-Alanyl-D-alanine [periplasm]

7. XR263
   L-Arginine [extraorganism] ⇌ L-Arginine [periplasm]

8. XR264
   L-Asparagine [extraorganism] ⇌ L-Asparagine [periplasm]

9. XR265
   L-Aspartate [extraorganism] ⇌ L-Aspartate [periplasm]

10. XR266
   Benzoate [extraorganism] ⇌ Benzoate [periplasm]

11. XR267
   Choline [extraorganism] ⇌ Choline [periplasm]

12. XR268
   L-Cysteine [extraorganism] ⇌ L-Cysteine [periplasm]

13. XR269
   5'-Deoxyadenosine [extraorganism] ⇌ 5'-Deoxyadenosine [cytosol]

14. XR270
   D-Fructose [extraorganism] ⇌ D-Fructose [periplasm]

15. XR271
   L-Glutamine [extraorganism] ⇌ L-Glutamine [periplasm]

16. XR272
   Betaine [extraorganism] ⇌ Betaine [periplasm]

17. XR273
   Glycerol [extraorganism] ⇌ Glycerol [periplasm]

18. XR274
   Glutathionedisulfide [extraorganism] ⇌ Glutathionedisulfide [periplasm]

19. XR275
   Glutathione [extraorganism] ⇌ Glutathione [periplasm]

20. XR276
   L-Histidine [extraorganism] ⇌ L-Histidine [periplasm]

21. XR277
   L-Lysine [extraorganism] ⇌ L-Lysine [periplasm]

22. XR278
   D-Mannose [extraorganism] ⇌ D-Mannose [periplasm]

23. XR279
   Nitrogen [extraorganism] ⇌ Nitrogen [periplasm]

24. XR280
   Heme [extraorganism] ⇌ Heme [periplasm]

25. XR281
   Phenol [extraorganism] ⇌ Phenol [periplasm]

26. XR282
   Pimelate [extraorganism] ⇌ Pimelate [periplasm]

27. XR283
   L-Proline [extraorganism] ⇌ L-Proline [periplasm]

28. XR284
   Pyruvate [extraorganism] ⇌ Pyruvate [periplasm]

29. XR285
   D-Ribose [extraorganism] ⇌ D-Ribose [periplasm]

30. XR286
   Sucrose [extraorganism] ⇌ Sucrose [periplasm]

31. XR287
   Trehalose [extraorganism] ⇌ Trehalose [periplasm]

32. XR288
   Vanillate [extraorganism] ⇌ Vanillate [periplasm]

33. XR343
   ATP + H2O → ADP + H + Orthophosphate  (cytosol)

34. XR344
   Glutaconyl-1-CoA → CO2 + Crotonoyl-CoA  (cytosol)